A KEGG organism pathway
Organism: Bradyrhizobium sp. SK17 (Prokaryotes > Bacteria > Alphaproteobacteria > Bradyrhizobium) (part 1 of 3)
Derived from the reference map by orthology, which does not show that the pathway is active here.

Reaction sequence 1:
1) CO2 + D-Ribulose 1,5-bisphosphate <=> 3-Phospho-D-glycerate. D-Ribulose 1,5-bisphosphate + CO2 + H2O <=> 2 3-Phospho-D-glycerate (R00024, EC 4.1.1.39). Catalysed by ribulose-bisphosphate carboxylase large chain: rbcL (CWS35_19475); ribulose-bisphosphate carboxylase small chain: CWS35_19480.
2) 3-Phospho-D-glycerate <=> 3-Phospho-D-glyceroyl phosphate. ATP + 3-Phospho-D-glycerate <=> ADP + 3-Phospho-D-glyceroyl phosphate (R01512, EC 2.7.2.3). Catalysed by phosphoglycerate kinase: pgk (CWS35_11300).
3) 3-Phospho-D-glyceroyl phosphate <=> D-Glyceraldehyde 3-phosphate. D-Glyceraldehyde 3-phosphate + Orthophosphate + NAD+ <=> 3-Phospho-D-glyceroyl phosphate + NADH + H+ (R01061, EC 1.2.1.12). Catalysed by glyceraldehyde 3-phosphate dehydrogenase (phosphorylating): gap (CWS35_11305).
4) D-Glyceraldehyde 3-phosphate <=> Glycerone phosphate (R01015, EC 5.3.1.1). Catalysed by triosephosphate isomerase (TIM): CWS35_25690.
5) D-Glyceraldehyde 3-phosphate + Glycerone phosphate <=> D-Fructose 1,6-bisphosphate. D-Fructose 1,6-bisphosphate <=> Glycerone phosphate + D-Glyceraldehyde 3-phosphate (R01068, EC 4.1.2.13). Catalysed by fructose-bisphosphate aldolase, class I: CWS35_11290; fructose-bisphosphate aldolase, class II: CWS35_11295, CWS35_19470.
6) D-Fructose 1,6-bisphosphate <=> D-Fructose 6-phosphate. D-Fructose 1,6-bisphosphate + H2O <=> D-Fructose 6-phosphate + Orthophosphate (R00762, EC 3.1.3.11). Catalysed by fructose-1,6-bisphosphatase I: CWS35_19455; fructose-1,6-bisphosphatase II / sedoheptulose-1,7-bisphosphatase: glpX (CWS35_23385).
7) D-Fructose 6-phosphate + D-Glyceraldehyde 3-phosphate <=> D-Erythrose 4-phosphate + D-Xylulose 5-phosphate (R01067, EC 2.2.1.1). Catalysed by transketolase: tkt (CWS35_11310), tkt (CWS35_19465).
8) D-Erythrose 4-phosphate + Glycerone phosphate <=> Sedoheptulose 1,7-bisphosphate. Sedoheptulose 1,7-bisphosphate <=> Glycerone phosphate + D-Erythrose 4-phosphate (R01829, EC 4.1.2.13). Catalysed by fructose-bisphosphate aldolase, class I: CWS35_11290; fructose-bisphosphate aldolase, class II: CWS35_11295, CWS35_19470.
9) From the product of step 7: D-Erythrose 4-phosphate + D-Fructose 6-phosphate <=> Sedoheptulose 7-phosphate + D-Glyceraldehyde 3-phosphate. Sedoheptulose 7-phosphate + D-Glyceraldehyde 3-phosphate <=> D-Erythrose 4-phosphate + D-Fructose 6-phosphate (R08575, EC 2.2.1.2). Catalysed by transaldolase / glucose-6-phosphate isomerase: tal (CWS35_34410).
10) From the product of step 8: Sedoheptulose 1,7-bisphosphate <=> Sedoheptulose 7-phosphate. Sedoheptulose 1,7-bisphosphate + H2O <=> Sedoheptulose 7-phosphate + Orthophosphate (R01845, EC 3.1.3.11, 3.1.3.37). Catalysed by fructose-1,6-bisphosphatase II / sedoheptulose-1,7-bisphosphatase: glpX.
11) Sedoheptulose 7-phosphate + D-Glyceraldehyde 3-phosphate <=> D-Ribose 5-phosphate + D-Xylulose 5-phosphate (R01641, EC 2.2.1.1). Catalysed by transketolase: tkt.
12) D-Ribose 5-phosphate <=> D-Ribulose 5-phosphate (R01056, EC 5.3.1.6). Catalysed by ribose 5-phosphate isomerase A: CWS35_28485.
13) From the product of step 11: D-Xylulose 5-phosphate <=> D-Ribulose 5-phosphate. D-Ribulose 5-phosphate <=> D-Xylulose 5-phosphate (R01529, EC 5.1.3.1). Catalysed by ribulose-phosphate 3-epimerase: CWS35_30405.
14) D-Ribulose 5-phosphate <=> D-Ribulose 1,5-bisphosphate. ATP + D-Ribulose 5-phosphate <=> ADP + D-Ribulose 1,5-bisphosphate (R01523, EC 2.7.1.19). Catalysed by phosphoribulokinase: CWS35_19460.

Reaction sequence 2:
1) beta-D-Glucose 6-phosphate <=> D-Glucono-1,5-lactone 6-phosphate. beta-D-Glucose 6-phosphate + NADP+ <=> D-Glucono-1,5-lactone 6-phosphate + NADPH + H+ (R02736, EC 1.1.1.363, 1.1.1.49). Catalysed by glucose-6-phosphate 1-dehydrogenase: CWS35_34420. Alternatively: beta-D-Glucose 6-phosphate + NAD+ <=> D-Glucono-1,5-lactone 6-phosphate + NADH + H+ (R10907, EC 1.1.1.363). Catalysed by glucose-6-phosphate 1-dehydrogenase: CWS35_34420.
2) D-Glucono-1,5-lactone 6-phosphate <=> 6-Phospho-D-gluconate. D-Glucono-1,5-lactone 6-phosphate + H2O <=> 6-Phospho-D-gluconate (R02035, EC 3.1.1.31). Catalysed by 6-phosphogluconolactonase: pgl (CWS35_34425).
3) 6-Phospho-D-gluconate <=> D-Ribulose 5-phosphate. 6-Phospho-D-gluconate + NADP+ <=> D-Ribulose 5-phosphate + CO2 + NADPH + H+ (R01528, EC 1.1.1.44). Catalysed by 6-phosphogluconate dehydrogenase: gnd (CWS35_34415). Alternatively: 6-Phospho-D-gluconate + NAD+ <=> D-Ribulose 5-phosphate + CO2 + NADH + H+ (R10221, EC 1.1.1.343). Catalysed by 6-phosphogluconate dehydrogenase: gnd.
4) D-Ribulose 5-phosphate <=> D-Xylulose 5-phosphate. Reaction R01529 (CWS35_30405), as in step 13 of reaction sequence 1.
5) From the product of step 3: D-Ribulose 5-phosphate <=> D-Ribose 5-phosphate. Reaction R01056 (CWS35_28485), as in step 12 of reaction sequence 1.
6) D-Ribose 5-phosphate + D-Xylulose 5-phosphate <=> Sedoheptulose 7-phosphate + D-Glyceraldehyde 3-phosphate. Reaction R01641 (tkt), as in step 11 of reaction sequence 1.
7) Sedoheptulose 7-phosphate + D-Glyceraldehyde 3-phosphate <=> D-Erythrose 4-phosphate + D-Fructose 6-phosphate. Reaction R08575 (tal), as in step 9 of reaction sequence 1.
8) D-Erythrose 4-phosphate + D-Xylulose 5-phosphate <=> D-Fructose 6-phosphate + D-Glyceraldehyde 3-phosphate. Reaction R01067 (tkt), as in step 7 of reaction sequence 1.
9) D-Fructose 6-phosphate <=> alpha-D-Glucose 6-phosphate. alpha-D-Glucose 6-phosphate <=> D-Fructose 6-phosphate (R13199, EC 5.3.1.9). Catalysed by transaldolase / glucose-6-phosphate isomerase: tal.
10) alpha-D-Glucose 6-phosphate <=> beta-D-Glucose 6-phosphate (R02739, EC 5.3.1.9). Catalysed by transaldolase / glucose-6-phosphate isomerase: tal.

Reaction sequence 3:
1) Catechol <=> cis,cis-Muconate. Catechol + Oxygen <=> cis,cis-Muconate (R00817, EC 1.13.11.1). Catalysed by catechol 1,2-dioxygenase: CWS35_15755, CWS35_28635, CWS35_36390.
2) cis,cis-Muconate <=> (S)-5-Oxo-2,5-dihydrofuran-2-acetate (R06989, EC 5.5.1.1). Catalysed by muconate cycloisomerase: CWS35_28640.
3) (S)-5-Oxo-2,5-dihydrofuran-2-acetate <=> 2-Oxo-2,3-dihydrofuran-5-acetate (R06990, EC 5.3.3.4). Catalysed by muconolactone D-isomerase: catC (CWS35_28615).
4) 2-Oxo-2,3-dihydrofuran-5-acetate <=> 3-Oxoadipate. 2-Oxo-2,3-dihydrofuran-5-acetate + H2O <=> 3-Oxoadipate (R02991, EC 3.1.1.24). Catalysed by 3-oxoadipate enol-lactonase: CWS35_27745, pcaD (CWS35_30355).

Reaction sequence 4:
1) Nitrate <=> Nitrite. Nitrite + Acceptor + H2O <=> Nitrate + Reduced acceptor (R00798, EC 1.7.99.-). Catalysed by assimilatory nitrate reductase catalytic subunit: CWS35_20395.
2) Nitrite <=> Ammonia. Ammonia + 3 NAD+ + 2 H2O <=> Nitrite + 3 NADH + 3 H+ (R00787, EC 1.7.1.4). Catalysed by nitrite reductase [NAD(P)H] small subunit: nirD (CWS35_20390); nitrite reductase [NAD(P)H] large subunit: CWS35_20385. Alternatively: Ammonia + 3 NADP+ + 2 H2O <=> Nitrite + 3 NADPH + 3 H+ (R00789, EC 1.7.1.4). Catalysed by nitrite reductase [NAD(P)H] small subunit: nirD; nitrite reductase [NAD(P)H] large subunit: CWS35_20385.

Reaction sequence 5:
1) Phosphoenolpyruvate + CO2 <=> Oxaloacetate. Orthophosphate + Oxaloacetate <=> H2O + Phosphoenolpyruvate + CO2 (R00345, EC 4.1.1.31). Catalysed by phosphoenolpyruvate carboxylase: CWS35_18000.
2) Oxaloacetate <=> (S)-Malate. (S)-Malate + NAD+ <=> Oxaloacetate + NADH + H+ (R00342, EC 1.1.1.37). Catalysed by malate dehydrogenase: mdh (CWS35_07155).

Reaction sequence 6:
1) (S)-Malate <=> Pyruvate + CO2. (S)-Malate + NADP+ <=> Pyruvate + CO2 + NADPH + H+ (R00216, EC 1.1.1.40). Catalysed by malate dehydrogenase (oxaloacetate-decarboxylating)(NADP+): CWS35_22505.
2) Pyruvate <=> Phosphoenolpyruvate. ATP + Pyruvate + Orthophosphate <=> AMP + Phosphoenolpyruvate + Diphosphate (R00206, EC 2.7.9.1). Catalysed by pyruvate, orthophosphate dikinase: CWS35_34080.

Reaction sequence 7 (genes listed for only part of it):
1) Acetyl-CoA <=> Pyruvate. 2 Reduced ferredoxin + Acetyl-CoA + CO2 + 2 H+ <=> 2 Oxidized ferredoxin + Pyruvate + CoA (R01196, EC 1.2.7.11). Catalysed by 2-oxoglutarate/2-oxoacid ferredoxin oxidoreductase subunit alpha: CWS35_34365; 2-oxoglutarate/2-oxoacid ferredoxin oxidoreductase subunit beta: CWS35_34370.
2) Pyruvate <=> Phosphoenolpyruvate. Reaction R00206 (CWS35_34080), as in step 2 of reaction sequence 6.
3) Phosphoenolpyruvate <=> Oxaloacetate. Reaction R00345 (CWS35_18000), as in step 1 of reaction sequence 5.
4) Oxaloacetate <=> (S)-Malate. Reaction R00342 (mdh), as in step 2 of reaction sequence 5.
5) (S)-Malate <=> Fumarate. (S)-Malate <=> Fumarate + H2O (R01082, EC 4.2.1.2). Catalysed by fumarate hydratase, class I: CWS35_30975; fumarate hydratase, class II: fumC (CWS35_33250).
6) Fumarate <=> Succinate. Quinone + Succinate <=> Hydroquinone + Fumarate (R02164, EC 1.3.5.1). Catalysed by succinate dehydrogenase flavoprotein subunit: CWS35_06840; succinate dehydrogenase iron-sulfur subunit: CWS35_06835; succinate dehydrogenase cytochrome b subunit: sdhC (CWS35_06850); succinate dehydrogenase membrane anchor subunit: sdhD (CWS35_06845).
7) Succinate <=> Succinyl-CoA. ATP + Succinate + CoA <=> ADP + Orthophosphate + Succinyl-CoA (R00405, EC 6.2.1.5). Catalysed by succinyl-CoA synthetase alpha subunit: CWS35_07170; succinyl-CoA synthetase beta subunit: CWS35_07160.
8) Succinyl-CoA <=> 2-Oxoglutarate. 2 Reduced ferredoxin + Succinyl-CoA + CO2 + 2 H+ <=> 2 Oxidized ferredoxin + 2-Oxoglutarate + CoA (R01197, EC 1.2.7.11, 1.2.7.3). Catalysed by 2-oxoglutarate/2-oxoacid ferredoxin oxidoreductase subunit alpha: CWS35_34365; 2-oxoglutarate/2-oxoacid ferredoxin oxidoreductase subunit beta: CWS35_34370.
9) 2-Oxoglutarate <=> Isocitrate. Isocitrate + NADP+ <=> 2-Oxoglutarate + CO2 + NADPH + H+ (R00267, EC 1.1.1.42). Catalysed by isocitrate dehydrogenase: CWS35_30775.
10) Isocitrate <=> cis-Aconitate. Isocitrate <=> cis-Aconitate + H2O (R01900, EC 4.2.1.3). Catalysed by aconitate hydratase: acnA (CWS35_07110).
11) cis-Aconitate <=> Citrate. Citrate <=> cis-Aconitate + H2O (R01325, EC 4.2.1.3). Catalysed by aconitate hydratase: acnA.
12) Citrate <=> (3S)-Citryl-CoA. Reaction R01322. No gene is listed for this step.
13) (3S)-Citryl-CoA <=> Oxaloacetate + Acetyl-CoA. Reaction R00354. No gene is listed for this step.

Reaction sequence 8:
1) Phenylacetic acid <=> Phenylacetyl-CoA. ATP + Phenylacetic acid + CoA <=> AMP + Diphosphate + Phenylacetyl-CoA (R02539, EC 6.2.1.30). Catalysed by phenylacetate-CoA ligase: paaF (CWS35_17730).
2) Phenylacetyl-CoA <=> 2-(1,2-Epoxy-1,2-dihydrophenyl)acetyl-CoA. Phenylacetyl-CoA + Oxygen + NADPH + H+ <=> 2-(1,2-Epoxy-1,2-dihydrophenyl)acetyl-CoA + H2O + NADP+ (R09838, EC 1.14.13.149). Catalysed by ring-1,2-phenylacetyl-CoA epoxidase subunit PaaA: CWS35_17700; ring-1,2-phenylacetyl-CoA epoxidase subunit PaaB: CWS35_17705; ring-1,2-phenylacetyl-CoA epoxidase subunit PaaC: paaI (CWS35_17710); ring-1,2-phenylacetyl-CoA epoxidase subunit PaaD: paaJ (CWS35_17715); ring-1,2-phenylacetyl-CoA epoxidase subunit PaaE: paaK (CWS35_17720).
3) 2-(1,2-Epoxy-1,2-dihydrophenyl)acetyl-CoA <=> 2-Oxepin-2(3H)-ylideneacetyl-CoA (R09837, EC 5.3.3.18). Catalysed by 2-(1,2-epoxy-1,2-dihydrophenyl)acetyl-CoA isomerase: CWS35_03925, CWS35_13180, CWS35_14885, CWS35_17955, CWS35_25015, CWS35_34890.
4) 2-Oxepin-2(3H)-ylideneacetyl-CoA <=> 3-Oxo-5,6-dehydrosuberyl-CoA semialdehyde. 2-Oxepin-2(3H)-ylideneacetyl-CoA + H2O <=> 3-Oxo-5,6-dehydrosuberyl-CoA semialdehyde (R09836, EC 3.3.2.12). Catalysed by oxepin-CoA hydrolase / 3-oxo-5,6-dehydrosuberyl-CoA semialdehyde dehydrogenase: CWS35_13175.
5) 3-Oxo-5,6-dehydrosuberyl-CoA semialdehyde <=> 3-Oxo-5,6-dehydrosuberyl-CoA. 3-Oxo-5,6-dehydrosuberyl-CoA semialdehyde + NADP+ + H2O <=> 3-Oxo-5,6-dehydrosuberyl-CoA + NADPH + H+ (R09820, EC 1.2.1.91). Catalysed by oxepin-CoA hydrolase / 3-oxo-5,6-dehydrosuberyl-CoA semialdehyde dehydrogenase: CWS35_13175.
6) 3-Oxo-5,6-dehydrosuberyl-CoA <=> 5-Carboxy-2-pentenoyl-CoA. 3-Oxo-5,6-dehydrosuberyl-CoA + CoA <=> 5-Carboxy-2-pentenoyl-CoA + Acetyl-CoA (R09839, EC 2.3.1.223). Catalysed by 2-(1,2-epoxy-1,2-dihydrophenyl)acetyl-CoA isomerase: CWS35_03925, CWS35_13180, CWS35_14885, CWS35_17955, CWS35_25015, CWS35_34890.
7) 5-Carboxy-2-pentenoyl-CoA <=> (3S)-3-Hydroxyadipyl-CoA. 5-Carboxy-2-pentenoyl-CoA + H2O <=> (3S)-3-Hydroxyadipyl-CoA (R06942, EC 4.2.1.17). Catalysed by enoyl-CoA hydratase: CWS35_18440; 3-hydroxyacyl-CoA dehydrogenase / enoyl-CoA hydratase / 3-hydroxybutyryl-CoA epimerase: CWS35_02520, CWS35_14015, CWS35_24950.
8) (3S)-3-Hydroxyadipyl-CoA <=> 3-Oxoadipyl-CoA. (3S)-3-Hydroxyadipyl-CoA + NAD+ <=> 3-Oxoadipyl-CoA + NADH + H+ (R06941, EC 1.1.1.157, 1.1.1.35). Catalysed by 3-hydroxybutyryl-CoA dehydrogenase: CWS35_01460, CWS35_24080; 3-hydroxyacyl-CoA dehydrogenase / enoyl-CoA hydratase / 3-hydroxybutyryl-CoA epimerase: CWS35_02520, CWS35_14015, CWS35_24950.
9) 3-Oxoadipyl-CoA <=> Succinyl-CoA. Succinyl-CoA + Acetyl-CoA <=> CoA + 3-Oxoadipyl-CoA (R00829, EC 2.3.1.16, 2.3.1.174). Catalysed by acetyl-CoA acyltransferase: CWS35_02870, CWS35_03180, CWS35_12620, CWS35_35910, CWS35_38495; 3-oxoadipyl-CoA thiolase: pcaF (CWS35_04605).

Reaction sequence 9 (genes listed for only part of it):
1) Glycine <=> L-Serine. 5,10-Methylenetetrahydrofolate + Glycine + H2O <=> Tetrahydrofolate + L-Serine (R00945, EC 2.1.2.1). Catalysed by glycine hydroxymethyltransferase: glyA (CWS35_26645).
2) L-Serine <=> Hydroxypyruvate. L-Serine + Glyoxylate <=> Hydroxypyruvate + Glycine (R00588, EC 2.6.1.45). Catalysed by alanine-glyoxylate transaminase / serine-glyoxylate transaminase / serine-pyruvate transaminase: CWS35_07605, CWS35_31955, CWS35_31965.
3) Hydroxypyruvate <=> D-Glycerate. D-Glycerate + NAD+ <=> Hydroxypyruvate + NADH + H+ (R01388, EC 1.1.1.26, 1.1.1.81). Catalysed by glyoxylate reductase: CWS35_05470; glyoxylate/hydroxypyruvate reductase: CWS35_11415.
4) D-Glycerate <=> 2-Phospho-D-glycerate. D-Glycerate + ATP <=> 2-Phospho-D-glycerate + ADP (R08572, EC 2.7.1.165). Catalysed by glycerate 2-kinase: CWS35_02935.
5) 2-Phospho-D-glycerate <=> Phosphoenolpyruvate. 2-Phospho-D-glycerate <=> Phosphoenolpyruvate + H2O (R00658, EC 4.2.1.11). Catalysed by enolase 1/2/3: CWS35_25615.
6) Phosphoenolpyruvate <=> Oxaloacetate. Reaction R00345 (CWS35_18000), as in step 1 of reaction sequence 5.
7) Oxaloacetate <=> (S)-Malate. Reaction R00342 (mdh), as in step 2 of reaction sequence 5.
8) (S)-Malate <=> L-Malyl-CoA. Reaction R01256. No gene is listed for this step.
9) L-Malyl-CoA <=> Glyoxylate. Reaction R00473. No gene is listed for this step.
10) Glyoxylate <=> Glycine. Reaction R00588 (CWS35_07605, CWS35_31955, CWS35_31965), as in step 2 of reaction sequence 9.

Reaction sequence 10:
1) 5-Amino-6-(1-D-ribitylamino)uracil <=> 5-Amino-5-(4-hydroxybenzyl)-6-(D-ribitylimino)-5,6-dihydrouracil. 5-Amino-6-(1-D-ribitylamino)uracil + L-Tyrosine + S-Adenosyl-L-methionine <=> 5-Amino-5-(4-hydroxybenzyl)-6-(D-ribitylimino)-5,6-dihydrouracil + Iminoglycine + L-Methionine + 5'-Deoxyadenosine (R12161, EC 2.5.1.147). Catalysed by FO synthase: fbiC (CWS35_20200).
2) 5-Amino-5-(4-hydroxybenzyl)-6-(D-ribitylimino)-5,6-dihydrouracil <=> 7,8-Didemethyl-8-hydroxy-5-deazariboflavin. 5-Amino-5-(4-hydroxybenzyl)-6-(D-ribitylimino)-5,6-dihydrouracil + S-Adenosyl-L-methionine <=> 7,8-Didemethyl-8-hydroxy-5-deazariboflavin + Ammonia + L-Methionine + 5'-Deoxyadenosine (R12162, EC 4.3.1.32). Catalysed by FO synthase: fbiC.
3) New starting compound: (2S)-2-Phospholactate <=> (2S)-Lactyl-2-diphospho-5'-guanosine. (2S)-2-Phospholactate + GTP <=> (2S)-Lactyl-2-diphospho-5'-guanosine + Diphosphate (R09397, EC 2.7.7.68). Catalysed by 2-phospho-L-lactate/phosphoenolpyruvate guanylyltransferase: cofC (CWS35_20195).
4) (2S)-Lactyl-2-diphospho-5'-guanosine + 7,8-Didemethyl-8-hydroxy-5-deazariboflavin <=> Coenzyme F420-0. 7,8-Didemethyl-8-hydroxy-5-deazariboflavin + (2S)-Lactyl-2-diphospho-5'-guanosine <=> Coenzyme F420-0 + GMP (R09398, EC 2.7.8.28). Catalysed by LPPG:FO 2-phospho-L-lactate transferase: CWS35_20190.
5) Coenzyme F420-0 <=> Coenzyme F420-1. Coenzyme F420-0 + GTP + L-Glutamate <=> Coenzyme F420-1 + GDP + Orthophosphate (R09399, EC 6.3.2.31). Catalysed by coenzyme F420-0:L-glutamate ligase / coenzyme F420-1:gamma-L-glutamate ligase: cofE (CWS35_20185).
6) Coenzyme F420-1 <=> Coenzyme F420. Coenzyme F420-1 + GTP + L-Glutamate <=> Coenzyme F420 + GDP + Orthophosphate (R09400, EC 6.3.2.34). Catalysed by coenzyme F420-0:L-glutamate ligase / coenzyme F420-1:gamma-L-glutamate ligase: cofE.

Reaction sequence 11 (genes listed for only part of it):
1) Nicotinate <=> 6-Hydroxynicotinate. Nicotinate + H2O + 2 Ferricytochrome <=> 6-Hydroxynicotinate + 2 Ferrocytochrome + 2 H+ (R09473, EC 1.17.2.1). Catalysed by nicotinate dehydrogenase subunit A: CWS35_16940; nicotinate dehydrogenase subunit B: CWS35_16935.
2) 6-Hydroxynicotinate <=> 2,5-Dihydroxypyridine. Reaction R08764. No gene is listed for this step.
3) 2,5-Dihydroxypyridine <=> N-Formylmaleamic acid. 2,5-Dihydroxypyridine + Oxygen <=> N-Formylmaleamic acid (R09125, EC 1.13.11.9). Catalysed by 2,5-dihydroxypyridine 5,6-dioxygenase: CWS35_28865.
4) N-Formylmaleamic acid <=> Maleamate. N-Formylmaleamic acid + H2O <=> Maleamate + Formate (R09126, EC 3.5.1.106). Catalysed by N-formylmaleamate deformylase: CWS35_28870.
5) Maleamate <=> Maleic acid. Maleic acid + Ammonia <=> Maleamate + H2O (R03540, EC 3.5.1.107). Catalysed by maleamate amidohydrolase: CWS35_28860.
6) Maleic acid <=> Fumarate (R01087, EC 5.2.1.1). Catalysed by maleate isomerase: CWS35_21320, CWS35_28875.

Reaction sequence 12 (genes listed for only part of it):
1) Oxaloacetate + Propanoyl-CoA <=> 2-Methylcitrate. Reaction R00931. No gene is listed for this step.
2) 2-Methylcitrate <=> 2-Methyl-trans-aconitate. Reaction R11263. No gene is listed for this step.
3) 2-Methyl-trans-aconitate <=> (Z)-But-2-ene-1,2,3-tricarboxylate (R11264, EC 5.3.3.-). Catalysed by 2-methylaconitate isomerase: prpF (CWS35_36365).
4) (Z)-But-2-ene-1,2,3-tricarboxylate <=> (2S,3R)-3-Hydroxybutane-1,2,3-tricarboxylate. (2S,3R)-3-Hydroxybutane-1,2,3-tricarboxylate <=> (Z)-But-2-ene-1,2,3-tricarboxylate + H2O (R04425, EC 4.2.1.99). Catalysed by aconitate hydratase A / 2-methylisocitrate dehydratase: acnA.
5) (2S,3R)-3-Hydroxybutane-1,2,3-tricarboxylate <=> Succinate. (2S,3R)-3-Hydroxybutane-1,2,3-tricarboxylate <=> Pyruvate + Succinate (R00409, EC 4.1.3.30). Catalysed by isocitrate/methylisocitrate lyase: CWS35_14815.
6) Succinate <=> Fumarate. Reaction R02164 (CWS35_06840, CWS35_06835, sdhC, sdhD), as in step 6 of reaction sequence 7.
7) Fumarate <=> (S)-Malate. Reaction R01082 (CWS35_30975, fumC), as in step 5 of reaction sequence 7.
8) (S)-Malate <=> Oxaloacetate. Reaction R00342 (mdh), as in step 2 of reaction sequence 5.

Reaction sequence 13:
1) Sulfate <=> Adenylyl sulfate. ATP + Sulfate <=> Diphosphate + Adenylyl sulfate (R00529, EC 2.7.7.4). Catalysed by bifunctional enzyme CysN/CysC: cysC (CWS35_01960); sulfate adenylyltransferase subunit 2: CWS35_01955, CWS35_08205.
2) Adenylyl sulfate <=> 3'-Phosphoadenylyl sulfate. ATP + Adenylyl sulfate <=> ADP + 3'-Phosphoadenylyl sulfate (R00509, EC 2.7.1.25). Catalysed by bifunctional enzyme CysN/CysC: cysC.
3) 3'-Phosphoadenylyl sulfate <=> Sulfite. Thioredoxin + 3'-Phosphoadenylyl sulfate <=> Thioredoxin disulfide + Sulfite + Adenosine 3',5'-bisphosphate (R02021, EC 1.8.4.8). Catalysed by phosphoadenosine phosphosulfate reductase: CWS35_01930.
4) Sulfite <=> Hydrogen sulfide. Hydrogen sulfide + 3 NADP+ + 3 H2O <=> Sulfite + 3 NADPH + 3 H+ (R00858, EC 1.8.1.2). Catalysed by sulfite reductase (NADPH) hemoprotein beta-component: CWS35_01940.

Reaction sequence 14 (genes listed for only part of it):
1) D-Gluconic acid <=> 2-Dehydro-3-deoxy-D-gluconate. Reaction R01538. No gene is listed for this step.
2) 2-Dehydro-3-deoxy-D-gluconate <=> 2-Dehydro-3-deoxy-6-phospho-D-gluconate. ATP + 2-Dehydro-3-deoxy-D-gluconate <=> ADP + 2-Dehydro-3-deoxy-6-phospho-D-gluconate (R01541, EC 2.7.1.45). Catalysed by 2-dehydro-3-deoxygluconokinase: CWS35_27905.
3) 2-Dehydro-3-deoxy-6-phospho-D-gluconate <=> D-Glyceraldehyde 3-phosphate + Pyruvate (R05605, EC 4.1.2.14). Catalysed by 2-dehydro-3-deoxyphosphogluconate aldolase / (4S)-4-hydroxy-2-oxoglutarate aldolase: CWS35_27900.
4) D-Glyceraldehyde 3-phosphate <=> 3-Phospho-D-glyceroyl phosphate. Reaction R01061 (gap), as in step 3 of reaction sequence 1.
5) 3-Phospho-D-glyceroyl phosphate <=> 3-Phospho-D-glycerate. Reaction R01512 (pgk), as in step 2 of reaction sequence 1.

Reaction sequence 15 (genes listed for only part of it):
1) Cyclohexane-1-carboxylate <=> Cyclohexane-1-carbonyl-CoA. Cyclohexane-1-carboxylate + CoA + ATP <=> Cyclohexane-1-carbonyl-CoA + AMP + Diphosphate (R05620, EC 6.2.1.-). Catalysed by cyclohexanecarboxylate-CoA ligase: CWS35_24870, CWS35_25010.
2) Cyclohexane-1-carbonyl-CoA <=> Cyclohex-1-ene-1-carbonyl-CoA. Reaction R05619. No gene is listed for this step.
3) Cyclohex-1-ene-1-carbonyl-CoA <=> 2-Hydroxycyclohexane-1-carbonyl-CoA. Reaction R05600. No gene is listed for this step.
4) 2-Hydroxycyclohexane-1-carbonyl-CoA <=> 2-Oxocyclohexane-1-carbonyl-CoA. 2-Hydroxycyclohexane-1-carbonyl-CoA + NAD+ <=> 2-Oxocyclohexane-1-carbonyl-CoA + NADH + H+ (R05582, EC 1.1.1.-). Catalysed by 2-hydroxycyclohexanecarboxyl-CoA dehydrogenase: CWS35_14890, CWS35_16050, CWS35_24960.
5) 2-Oxocyclohexane-1-carbonyl-CoA <=> Pimeloyl-CoA. 2-Oxocyclohexane-1-carbonyl-CoA + H2O <=> Pimeloyl-CoA (R05592, EC 3.1.2.-). Catalysed by 2-ketocyclohexanecarboxyl-CoA hydrolase: CWS35_24965.

Reaction sequence 16 (genes listed for only part of it):
1) S,S-Dimethyl-beta-propiothetin <=> 3-(Methylthio)propanoate. Reaction R10333. No gene is listed for this step.
2) 3-(Methylthio)propanoate <=> 3-(Methylthio)propanoyl-CoA. ATP + 3-(Methylthio)propanoate + CoA <=> AMP + Diphosphate + 3-(Methylthio)propanoyl-CoA (R10820, EC 6.2.1.44). Catalysed by 3-(methylthio)propionyl---CoA ligase: CWS35_15340, CWS35_24780.
3) 3-(Methylthio)propanoyl-CoA <=> 3-(Methylthio)acryloyl-CoA. 3-(Methylthio)propanoyl-CoA + Acceptor <=> 3-(Methylthio)acryloyl-CoA + Reduced acceptor (R11130, EC 1.3.99.41). Catalysed by 3-(methylsulfanyl)propanoyl-CoA dehydrogenase: CWS35_02530, CWS35_15530.
4) 3-(Methylthio)acryloyl-CoA <=> Methanethiol + Acetaldehyde. 3-(Methylthio)acryloyl-CoA + 2 H2O <=> Acetaldehyde + Methanethiol + CoA + CO2 (R10936, EC 4.2.1.155). Catalysed by (methylthio)acryloyl-CoA hydratase: CWS35_02980.

Further reactions:
* Acetyl-CoA <=> Malonyl-CoA. ATP + Acetyl-CoA + HCO3- <=> ADP + Orthophosphate + Malonyl-CoA (R00742, EC 6.4.1.2). Catalysed by acetyl-CoA carboxylase, biotin carboxylase subunit: accC (CWS35_23050); acetyl-CoA carboxylase carboxyl transferase subunit alpha: CWS35_04185; acetyl-CoA carboxylase carboxyl transferase subunit beta: CWS35_05595; acetyl-CoA carboxylase biotin carboxyl carrier protein: accB (CWS35_23055).
* 3-Hydroxypropionyl-CoA <=> Propenoyl-CoA. 3-Hydroxypropionyl-CoA <=> Propenoyl-CoA + H2O (R03045, EC 4.2.1.17). Catalysed by enoyl-CoA hydratase: CWS35_18440; 3-hydroxyacyl-CoA dehydrogenase / enoyl-CoA hydratase / 3-hydroxybutyryl-CoA epimerase: CWS35_02520, CWS35_14015, CWS35_24950.
* Propenoyl-CoA <=> Propanoyl-CoA. Propanoyl-CoA + NADP+ <=> Propenoyl-CoA + NADPH + H+ (R00919, EC 1.3.1.-). Catalysed by acrylyl-CoA reductase (NADPH): CWS35_34060.
* Propanoyl-CoA <=> (S)-Methylmalonyl-CoA. ATP + Propanoyl-CoA + HCO3- <=> ADP + Orthophosphate + (S)-Methylmalonyl-CoA (R01859, EC 6.4.1.3). Catalysed by propionyl-CoA carboxylase alpha subunit: CWS35_21190; propionyl-CoA carboxylase beta subunit: CWS35_20865.
* (S)-Methylmalonyl-CoA <=> (R)-Methylmalonyl-CoA. (R)-Methylmalonyl-CoA <=> (S)-Methylmalonyl-CoA (R02765, EC 5.1.99.1). Catalysed by methylmalonyl-CoA/ethylmalonyl-CoA epimerase: mce (CWS35_26005).
* (R)-Methylmalonyl-CoA <=> Succinyl-CoA (R00833, EC 5.4.99.2). Catalysed by methylmalonyl-CoA mutase: CWS35_18530, CWS35_18540.
* 3-Methylfumaryl-CoA <=> (3S)-Citramalyl-CoA. 3-Methylfumaryl-CoA + H2O <=> (3S)-Citramalyl-CoA (R09282, EC 4.2.1.153). Catalysed by 3-methylfumaryl-CoA hydratase: CWS35_35360.
* 4-Hydroxybutyryl-CoA <=> Crotonoyl-CoA. 4-Hydroxybutyryl-CoA <=> Crotonoyl-CoA + H2O (R10782, EC 4.2.1.120). Catalysed by 4-hydroxybutyryl-CoA dehydratase / vinylacetyl-CoA-Delta-isomerase: CWS35_16070, CWS35_35405.
* Crotonoyl-CoA <=> (S)-3-Hydroxybutanoyl-CoA. (S)-3-Hydroxybutanoyl-CoA <=> Crotonoyl-CoA + H2O (R03026, EC 4.2.1.17). Catalysed by enoyl-CoA hydratase: CWS35_18440; 3-hydroxyacyl-CoA dehydrogenase / enoyl-CoA hydratase / 3-hydroxybutyryl-CoA epimerase: CWS35_02520, CWS35_14015, CWS35_24950.
* (S)-3-Hydroxybutanoyl-CoA <=> Acetoacetyl-CoA. (S)-3-Hydroxybutanoyl-CoA + NAD+ <=> Acetoacetyl-CoA + NADH + H+ (R01975, EC 1.1.1.35). Catalysed by 3-hydroxyacyl-CoA dehydrogenase / enoyl-CoA hydratase / 3-hydroxybutyryl-CoA epimerase: CWS35_02520, CWS35_14015, CWS35_24950; 3-hydroxyacyl-CoA dehydrogenase: CWS35_02880.
* Acetoacetyl-CoA <=> Acetyl-CoA. 2 Acetyl-CoA <=> CoA + Acetoacetyl-CoA (R00238, EC 2.3.1.16, 2.3.1.9). Catalysed by acetyl-CoA C-acetyltransferase: CWS35_02525, CWS35_04440, CWS35_14010, CWS35_17910, CWS35_20945, CWS35_27810, CWS35_27895, CWS35_32885; acetyl-CoA acyltransferase: CWS35_02870, CWS35_03180, CWS35_12620, CWS35_35910, CWS35_38495.
* Catechol <=> 2-Hydroxymuconate semialdehyde. Catechol + Oxygen <=> 2-Hydroxymuconate semialdehyde (R00816, EC 1.13.11.2). Catalysed by catechol 2,3-dioxygenase: CWS35_09135.
* 2-Hydroxymuconate <=> gamma-Oxalocrotonate (R03966, EC 5.3.2.6). Catalysed by 4-oxalocrotonate tautomerase: CWS35_26320, CWS35_31090, CWS35_36950.
* 4-Methylcatechol <=> 2-Hydroxy-5-methyl-cis,cis-muconic semialdehyde. 4-Methylcatechol + Oxygen <=> 2-Hydroxy-5-methyl-cis,cis-muconic semialdehyde (R05295, EC 1.13.11.2). Catalysed by catechol 2,3-dioxygenase: CWS35_09135.
* 2-Hydroxy-5-methyl-cis,cis-muconate <=> 2-Oxo-5-methyl-cis-muconate (R05389, EC 5.3.2.6). Catalysed by 4-oxalocrotonate tautomerase: CWS35_26320, CWS35_31090, CWS35_36950.
* Acetoacetyl-CoA <=> (R)-3-Hydroxybutanoyl-CoA. (R)-3-Hydroxybutanoyl-CoA + NADP+ <=> Acetoacetyl-CoA + NADPH + H+ (R01977, EC 1.1.1.36). Catalysed by acetoacetyl-CoA reductase: CWS35_04435.
* (2S)-Ethylmalonyl-CoA <=> (2R)-Ethylmalonyl-CoA (R09979, EC 5.1.99.1). Catalysed by methylmalonyl-CoA/ethylmalonyl-CoA epimerase: mce.
* Oxaloacetate + Acetyl-CoA <=> Citrate. Citrate + CoA <=> Acetyl-CoA + H2O + Oxaloacetate (R00351, EC 2.3.3.1). Catalysed by citrate synthase: CWS35_04135, CWS35_04140, gltA (CWS35_25815).
* Isocitrate <=> Oxalosuccinate. Isocitrate + NADP+ <=> Oxalosuccinate + NADPH + H+ (R01899, EC 1.1.1.42). Catalysed by isocitrate dehydrogenase: CWS35_30775.
* Oxalosuccinate <=> 2-Oxoglutarate. Oxalosuccinate <=> 2-Oxoglutarate + CO2 (R00268, EC 1.1.1.42). Catalysed by isocitrate dehydrogenase: CWS35_30775.
* 2-Oxoglutarate <=> L-Glutamate. L-Glutamate + NADP+ + H2O <=> 2-Oxoglutarate + Ammonia + NADPH + H+ (R00248, EC 1.4.1.13). Catalysed by glutamate synthase (NADPH) large chain: CWS35_01120; glutamate synthase (NADPH) small chain: gltD (CWS35_01125).
* 5-Oxopentanoate <=> Glutarate. 5-Oxopentanoate + NAD+ + H2O <=> Glutarate + NADH + H+ (R02401, EC 1.2.1.20). Catalysed by succinate-semialdehyde dehydrogenase / glutarate-semialdehyde dehydrogenase: gabD (CWS35_05275), CWS35_17255.
* Glutaryl-CoA <=> Crotonoyl-CoA. Glutaryl-CoA + Electron-transferring flavoprotein <=> Crotonoyl-CoA + Reduced electron-transferring flavoprotein + CO2 (R02488, EC 1.3.8.6). Catalysed by glutaryl-CoA dehydrogenase: CWS35_13275.
* D-Lysine <=> 6-Amino-2-oxohexanoate (R13034). Catalysed by D-lysine oxidase: CWS35_23090.
* trans-Cinnamate <=> cis-3-(3-Carboxyethenyl)-3,5-cyclohexadiene-1,2-diol. trans-Cinnamate + Oxygen + NADH + H+ <=> cis-3-(3-Carboxyethenyl)-3,5-cyclohexadiene-1,2-diol + NAD+ (R06783, EC 1.14.12.19). Catalysed by 3-phenylpropionate/trans-cinnamate dioxygenase ferredoxin reductase component: CWS35_17410.
* trans-3-Hydroxycinnamate <=> trans-2,3-Dihydroxycinnamate. trans-3-Hydroxycinnamate + Oxygen + NADH + H+ <=> trans-2,3-Dihydroxycinnamate + H2O + NAD+ (R06787, EC 1.14.13.127). Catalysed by 3-(3-hydroxy-phenyl)propionate hydroxylase: CWS35_07725, CWS35_13745, CWS35_22410.
* Benzoate <=> (1R,6S)-1,6-Dihydroxycyclohexa-2,4-diene-1-carboxylate. Benzoate + NADH + H+ + Oxygen <=> (1R,6S)-1,6-Dihydroxycyclohexa-2,4-diene-1-carboxylate + NAD+ (R05621, EC 1.14.12.10). Catalysed by benzoate/toluate 1,2-dioxygenase subunit alpha: CWS35_34845; benzoate/toluate 1,2-dioxygenase subunit beta: CWS35_34850.
* Toluate <=> cis-1,2-Dihydroxy-4-methylcyclohexa-3,5-diene-1-carboxylate. Toluate + Oxygen + NADH + H+ <=> cis-1,2-Dihydroxy-4-methylcyclohexa-3,5-diene-1-carboxylate + NAD+ (R05290, EC 1.14.12.-). Catalysed by benzoate/toluate 1,2-dioxygenase subunit alpha: CWS35_34845; benzoate/toluate 1,2-dioxygenase subunit beta: CWS35_34850.
* o-Toluate <=> 1,2-Dihydroxy-6-methylcyclohexa-3,5-dienecarboxylate. o-Toluate + Oxygen + NADH + H+ <=> 1,2-Dihydroxy-6-methylcyclohexa-3,5-dienecarboxylate + NAD+ (R05428, EC 1.14.12.-). Catalysed by benzoate/toluate 1,2-dioxygenase subunit alpha: CWS35_34845; benzoate/toluate 1,2-dioxygenase subunit beta: CWS35_34850.
* m-Methylbenzoate <=> 1,6-Dihydroxy-5-methylcyclohexa-2,4-dienecarboxylate. m-Methylbenzoate + NADH + Oxygen + H+ <=> 1,6-Dihydroxy-5-methylcyclohexa-2,4-dienecarboxylate + NAD+ (R05665, EC 1.14.12.-). Catalysed by benzoate/toluate 1,2-dioxygenase subunit alpha: CWS35_34845; benzoate/toluate 1,2-dioxygenase subunit beta: CWS35_34850.
* Acetate <=> Acetyl-CoA. ATP + Acetate + CoA <=> AMP + Diphosphate + Acetyl-CoA (R00235, EC 6.2.1.1). Catalysed by acetyl-CoA synthetase: acs (CWS35_06545), CWS35_27695, CWS35_29005, CWS35_36770.
* 10-Formyltetrahydrofolate <=> 5,10-Methenyltetrahydrofolate. 5,10-Methenyltetrahydrofolate + H2O <=> 10-Formyltetrahydrofolate + H+ (R01655, EC 3.5.4.9). Catalysed by methylenetetrahydrofolate dehydrogenase (NADP+) / methenyltetrahydrofolate cyclohydrolase: CWS35_06675, CWS35_21020.
* 5,10-Methenyltetrahydrofolate <=> 5,10-Methylenetetrahydrofolate. 5,10-Methylenetetrahydrofolate + NADP+ <=> 5,10-Methenyltetrahydrofolate + NADPH (R01220, EC 1.5.1.5). Catalysed by methylenetetrahydrofolate dehydrogenase (NADP+) / methenyltetrahydrofolate cyclohydrolase: CWS35_06675, CWS35_21020.
* 5,10-Methylenetetrahydrofolate <=> 5-Methyltetrahydrofolate. 5-Methyltetrahydrofolate + NAD+ <=> 5,10-Methylenetetrahydrofolate + NADH + H+ (R07168, EC 1.5.1.54). Catalysed by methylenetetrahydrofolate reductase (NADH): metF (CWS35_02335).
* Naphthalene <=> cis-1,2-Dihydronaphthalene-1,2-diol. Naphthalene + Oxygen + NADH + H+ <=> cis-1,2-Dihydronaphthalene-1,2-diol + NAD+ (R02968, EC 1.14.12.12). Catalysed by naphthalene 1,2-dioxygenase ferredoxin component: CWS35_34855.
* (2R)-3-Sulfolactate <=> 3-Sulfopyruvate. (2R)-3-Sulfolactate + NAD+ <=> 3-Sulfopyruvate + NADH + H+ (R07136, EC 1.1.1.37). Catalysed by malate dehydrogenase: mdh.
* L-Aspartate <=> 4-Phospho-L-aspartate. ATP + L-Aspartate <=> ADP + 4-Phospho-L-aspartate (R00480, EC 2.7.2.4). Catalysed by aspartate kinase: CWS35_04360.
* 4-Phospho-L-aspartate <=> L-Aspartate 4-semialdehyde. L-Aspartate 4-semialdehyde + Orthophosphate + NADP+ <=> 4-Phospho-L-aspartate + NADPH + H+ (R02291, EC 1.2.1.11). Catalysed by aspartate-semialdehyde dehydrogenase: CWS35_06925, CWS35_23995.
* 2-Hydroxy-5-carboxymethylmuconate semialdehyde <=> 5-Carboxymethyl-2-hydroxymuconate. 2-Hydroxy-5-carboxymethylmuconate semialdehyde + NAD+ + H2O <=> 5-Carboxymethyl-2-hydroxymuconate + NADH + H+ (R04418, EC 1.2.1.60). Catalysed by 5-carboxymethyl-2-hydroxymuconic-semialdehyde dehydrogenase: hpaE (CWS35_18090).
* 5-Carboxymethyl-2-hydroxymuconate <=> 5-Carboxy-2-oxohept-3-enedioate (R04379, EC 5.3.3.10). Catalysed by 5-carboxymethyl-2-hydroxymuconate isomerase: CWS35_18095.

This pathway is Microbial metabolism in diverse environments - Bradyrhizobium sp. SK17.
KEGG pathway brk01120
Class: Pathway map
